A KEGG organism pathway
Organism: Paenarthrobacter sp. R1 (Prokaryotes > Bacteria > Actinomycetota > Paenarthrobacter)
Derived from the reference map by orthology, which does not show that the pathway is active here.
Only part of this genome's gene assignments is listed here.

## Reaction sequence 1
(1) Pyruvate + Thiamin diphosphate => 2-(alpha-Hydroxyethyl)thiamine diphosphate. Pyruvate + Thiamin diphosphate <=> 2-(alpha-Hydroxyethyl)thiamine diphosphate + CO2 (R00014, EC 1.2.4.1). Catalysed by pyruvate dehydrogenase E1 component: aceE (QN084_00880), aceE (QN084_06835), QN084_20505, QN084_21275.
(2) 2-(alpha-Hydroxyethyl)thiamine diphosphate + Enzyme N6-(lipoyl)lysine <=> [Dihydrolipoyllysine-residue acetyltransferase] S-acetyldihydrolipoyllysine + Thiamin diphosphate (R03270, EC 1.2.4.1). Catalysed by pyruvate dehydrogenase E1 component: aceE, QN084_20505, QN084_21275.
(3) [Dihydrolipoyllysine-residue acetyltransferase] S-acetyldihydrolipoyllysine => Acetyl-CoA + Enzyme N6-(dihydrolipoyl)lysine. Acetyl-CoA + Enzyme N6-(dihydrolipoyl)lysine <=> CoA + [Dihydrolipoyllysine-residue acetyltransferase] S-acetyldihydrolipoyllysine (R02569, EC 2.3.1.12). Catalysed by pyruvate dehydrogenase E2 component (dihydrolipoyllysine-residue acetyltransferase): sucB (QN084_19900), QN084_23770.
- Alternative to steps 1-3: Pyruvate => Acetyl-CoA. Pyruvate + CoA + NAD+ <=> Acetyl-CoA + CO2 + NADH + H+ (R00209, EC 1.2.1.104). Catalysed by pyruvate dehydrogenase E1 component: aceE, QN084_20505, QN084_21275; dihydrolipoyl dehydrogenase: lpdA (QN084_19905), lpdA (QN084_23200); pyruvate dehydrogenase E2 component (dihydrolipoyllysine-residue acetyltransferase): sucB, QN084_23770.
(4) Enzyme N6-(dihydrolipoyl)lysine <=> Enzyme N6-(lipoyl)lysine. Enzyme N6-(dihydrolipoyl)lysine + NAD+ <=> Enzyme N6-(lipoyl)lysine + NADH + H+ (R07618, EC 1.8.1.4). Catalysed by dihydrolipoyl dehydrogenase: lpdA.

## Reaction sequence 2
(1) Octanoyl-[acp] => [Lipoyl-carrier protein E2]-N6-octanoyl-L-lysine. Octanoyl-[acp] + Lipoyl-carrier protein E2 <=> [Lipoyl-carrier protein E2]-N6-octanoyl-L-lysine + Acyl-carrier protein (R12427, EC 2.3.1.181). Catalysed by lipoyl(octanoyl) transferase: lipB (QN084_19870).
(2) [Lipoyl-carrier protein E2]-N6-octanoyl-L-lysine => Enzyme N6-(dihydrolipoyl)lysine. [Lipoyl-carrier protein E2]-N6-octanoyl-L-lysine + [Fe-S] cluster scaffold protein carrying a [4Fe-4S]2+ cluster + 2 S-Adenosyl-L-methionine + 2 Reduced [2Fe-2S] ferredoxin + 8 H+ <=> Enzyme N6-(dihydrolipoyl)lysine + [Fe-S] cluster scaffold protein + 2 Hydrogen sulfide + 4 Fe2+ + 2 L-Methionine + 2 5'-Deoxyadenosine + 2 Oxidized [2Fe-2S] ferredoxin (R12423, EC 2.8.1.8). Catalysed by lipoyl synthase: lipA (QN084_09505), lipA (QN084_19865).
(3) From the substrate of step 1: Octanoyl-[acp] => [Glycine cleavage system H]-N6-octanoyl-L-lysine. Octanoyl-[acp] + Glycine cleavage system H <=> [Glycine cleavage system H]-N6-octanoyl-L-lysine + Acyl-carrier protein (R12428, EC 2.3.1.181). Catalysed by lipoyl(octanoyl) transferase: lipB.
(4) [Glycine cleavage system H]-N6-octanoyl-L-lysine => Dihydrolipoylprotein. [Glycine cleavage system H]-N6-octanoyl-L-lysine + [Fe-S] cluster scaffold protein carrying a [4Fe-4S]2+ cluster + 2 S-Adenosyl-L-methionine + 2 Reduced [2Fe-2S] ferredoxin + 8 H+ <=> Dihydrolipoylprotein + [Fe-S] cluster scaffold protein + 2 Hydrogen sulfide + 4 Fe2+ + 2 L-Methionine + 2 5'-Deoxyadenosine + 2 Oxidized [2Fe-2S] ferredoxin (R12424, EC 2.8.1.8). Catalysed by lipoyl synthase: lipA.

## Reaction sequence 3
(1) Glycine + Lipoylprotein <=> [Protein]-S8-aminomethyldihydrolipoyllysine + CO2 (R03425, EC 1.4.4.2). Catalysed by glycine cleavage system P protein (glycine dehydrogenase): gcvP (QN084_09530), gcvP (QN084_16480).
(2) [Protein]-S8-aminomethyldihydrolipoyllysine + Tetrahydrofolate <=> Dihydrolipoylprotein + 5,10-Methylenetetrahydrofolate + Ammonia (R04125, EC 2.1.2.10). Catalysed by glycine cleavage system T protein (aminomethyltransferase): gcvT (QN084_09525), gcvT (QN084_16485).
(3) Dihydrolipoylprotein <=> Lipoylprotein. Dihydrolipoylprotein + NAD+ <=> Lipoylprotein + NADH + H+ (R03815, EC 1.8.1.4). Catalysed by dihydrolipoyl dehydrogenase: lpdA.
(4) From the substrate of step 2: Glycine + Tetrahydrofolate => Ammonia + 5,10-Methylenetetrahydrofolate. Glycine + Tetrahydrofolate + NAD+ <=> 5,10-Methylenetetrahydrofolate + Ammonia + CO2 + NADH + H+ (R01221, EC 1.4.1.27). Catalysed by glycine cleavage system P protein (glycine dehydrogenase): gcvP; dihydrolipoyl dehydrogenase: lpdA; glycine cleavage system T protein (aminomethyltransferase): gcvT; glycine cleavage system H protein: gcvH (QN084_09520), gcvH (QN084_16490), gcvH (QN084_19580).

## Further reactions
- Dihydrolipoylprotein => Enzyme N6-(dihydrolipoyl)lysine. Dihydrolipoylprotein + Lipoyl-carrier protein E2 <=> Glycine cleavage system H + Enzyme N6-(dihydrolipoyl)lysine (R12432, EC 2.3.1.204). Catalysed by lipoyl-[GcvH]:protein N-lipoyltransferase: QN084_00375.
- Links Enzyme N6-(dihydrolipoyl)lysine + 2-Methylpropanoyl-CoA and [Dihydrolipoyllysine-residue (2-methylpropanoyl)transferase] S-(2-methylpropanoyl)dihydrolipoyllysine. 2-Methylpropanoyl-CoA + Enzyme N6-(dihydrolipoyl)lysine <=> CoA + [Dihydrolipoyllysine-residue (2-methylpropanoyl)transferase] S-(2-methylpropanoyl)dihydrolipoyllysine (R02662, EC 2.3.1.168). Catalysed by 2-oxoisovalerate dehydrogenase E2 component (dihydrolipoyl transacylase): QN084_05425, QN084_09120, QN084_18855.
- Links Enzyme N6-(dihydrolipoyl)lysine + (S)-2-Methylbutanoyl-CoA and [Dihydrolipoyllysine-residue (2-methylpropanoyl)transferase] S-(2-methylbutanoyl)dihydrolipoyllysine. (S)-2-Methylbutanoyl-CoA + Enzyme N6-(dihydrolipoyl)lysine <=> CoA + [Dihydrolipoyllysine-residue (2-methylpropanoyl)transferase] S-(2-methylbutanoyl)dihydrolipoyllysine (R03174, EC 2.3.1.168). Catalysed by 2-oxoisovalerate dehydrogenase E2 component (dihydrolipoyl transacylase): QN084_05425, QN084_09120, QN084_18855.
- Links Enzyme N6-(dihydrolipoyl)lysine + 3-Methylbutanoyl-CoA and [Dihydrolipoyllysine-residue (2-methylpropanoyl)transferase] S-(3-methylbutanoyl)dihydrolipoyllysine. 3-Methylbutanoyl-CoA + Enzyme N6-(dihydrolipoyl)lysine <=> CoA + [Dihydrolipoyllysine-residue (2-methylpropanoyl)transferase] S-(3-methylbutanoyl)dihydrolipoyllysine (R04097, EC 2.3.1.168). Catalysed by 2-oxoisovalerate dehydrogenase E2 component (dihydrolipoyl transacylase): QN084_05425, QN084_09120, QN084_18855.
- 2-Oxoglutarate + Thiamin diphosphate => 3-Carboxy-1-hydroxypropyl-ThPP. 2-Oxoglutarate + Thiamin diphosphate <=> 3-Carboxy-1-hydroxypropyl-ThPP + CO2 (R00621, EC 1.2.4.2). Catalysed by multifunctional 2-oxoglutarate metabolism enzyme: QN084_03040.
- 3-Carboxy-1-hydroxypropyl-ThPP + Enzyme N6-(lipoyl)lysine <=> [Dihydrolipoyllysine-residue succinyltransferase] S-succinyldihydrolipoyllysine + Thiamin diphosphate (R03316, EC 1.2.4.2). Catalysed by multifunctional 2-oxoglutarate metabolism enzyme: QN084_03040.
- Links Thiamin diphosphate + 3-Methyl-2-oxobutanoic acid and 2-Methyl-1-hydroxypropyl-ThPP. 3-Methyl-2-oxobutanoic acid + Thiamin diphosphate <=> 2-Methyl-1-hydroxypropyl-ThPP + CO2 (R07599, EC 1.2.4.4). Catalysed by 2-oxoisovalerate dehydrogenase E1 component subunit alpha: QN084_02595, pdhA (QN084_05435), pdhA (QN084_09130), pdhA (QN084_18845); 2-oxoisovalerate dehydrogenase E1 component subunit beta: QN084_02600, QN084_05430, QN084_09125, QN084_18850; 2-oxoisovalerate dehydrogenase E1 component: QN084_23960.
- Links 2-Methyl-1-hydroxypropyl-ThPP + Enzyme N6-(lipoyl)lysine and Thiamin diphosphate + [Dihydrolipoyllysine-residue (2-methylpropanoyl)transferase] S-(2-methylpropanoyl)dihydrolipoyllysine. 2-Methyl-1-hydroxypropyl-ThPP + Enzyme N6-(lipoyl)lysine <=> [Dihydrolipoyllysine-residue (2-methylpropanoyl)transferase] S-(2-methylpropanoyl)dihydrolipoyllysine + Thiamin diphosphate (R07600, EC 1.2.4.4). Catalysed by 2-oxoisovalerate dehydrogenase E1 component subunit alpha: QN084_02595, pdhA; 2-oxoisovalerate dehydrogenase E1 component subunit beta: QN084_02600, QN084_05430, QN084_09125, QN084_18850; 2-oxoisovalerate dehydrogenase E1 component: QN084_23960.
- Links Thiamin diphosphate + 4-Methyl-2-oxopentanoate and 3-Methyl-1-hydroxybutyl-ThPP. 4-Methyl-2-oxopentanoate + Thiamin diphosphate <=> 3-Methyl-1-hydroxybutyl-ThPP + CO2 (R07601, EC 1.2.4.4). Catalysed by 2-oxoisovalerate dehydrogenase E1 component subunit alpha: QN084_02595, pdhA; 2-oxoisovalerate dehydrogenase E1 component subunit beta: QN084_02600, QN084_05430, QN084_09125, QN084_18850; 2-oxoisovalerate dehydrogenase E1 component: QN084_23960.
- Links 3-Methyl-1-hydroxybutyl-ThPP + Enzyme N6-(lipoyl)lysine and Thiamin diphosphate + [Dihydrolipoyllysine-residue (2-methylpropanoyl)transferase] S-(3-methylbutanoyl)dihydrolipoyllysine. 3-Methyl-1-hydroxybutyl-ThPP + Enzyme N6-(lipoyl)lysine <=> [Dihydrolipoyllysine-residue (2-methylpropanoyl)transferase] S-(3-methylbutanoyl)dihydrolipoyllysine + Thiamin diphosphate (R07602, EC 1.2.4.4). Catalysed by 2-oxoisovalerate dehydrogenase E1 component subunit alpha: QN084_02595, pdhA; 2-oxoisovalerate dehydrogenase E1 component subunit beta: QN084_02600, QN084_05430, QN084_09125, QN084_18850; 2-oxoisovalerate dehydrogenase E1 component: QN084_23960.
- Links Thiamin diphosphate + (S)-3-Methyl-2-oxopentanoic acid and 2-Methyl-1-hydroxybutyl-ThPP. (S)-3-Methyl-2-oxopentanoic acid + Thiamin diphosphate <=> 2-Methyl-1-hydroxybutyl-ThPP + CO2 (R07603, EC 1.2.4.4). Catalysed by 2-oxoisovalerate dehydrogenase E1 component subunit alpha: QN084_02595, pdhA; 2-oxoisovalerate dehydrogenase E1 component subunit beta: QN084_02600, QN084_05430, QN084_09125, QN084_18850; 2-oxoisovalerate dehydrogenase E1 component: QN084_23960.
- Links 2-Methyl-1-hydroxybutyl-ThPP + Enzyme N6-(lipoyl)lysine and Thiamin diphosphate + [Dihydrolipoyllysine-residue (2-methylpropanoyl)transferase] S-(2-methylbutanoyl)dihydrolipoyllysine. 2-Methyl-1-hydroxybutyl-ThPP + Enzyme N6-(lipoyl)lysine <=> [Dihydrolipoyllysine-residue (2-methylpropanoyl)transferase] S-(2-methylbutanoyl)dihydrolipoyllysine + Thiamin diphosphate (R07604, EC 1.2.4.4). Catalysed by 2-oxoisovalerate dehydrogenase E1 component subunit alpha: QN084_02595, pdhA; 2-oxoisovalerate dehydrogenase E1 component subunit beta: QN084_02600, QN084_05430, QN084_09125, QN084_18850; 2-oxoisovalerate dehydrogenase E1 component: QN084_23960.
- [Dihydrolipoyllysine-residue succinyltransferase] S-succinyldihydrolipoyllysine => Succinyl-CoA + Enzyme N6-(dihydrolipoyl)lysine. Succinyl-CoA + Enzyme N6-(dihydrolipoyl)lysine <=> CoA + [Dihydrolipoyllysine-residue succinyltransferase] S-succinyldihydrolipoyllysine (R02570, EC 2.3.1.61). Catalysed by multifunctional 2-oxoglutarate metabolism enzyme: QN084_03040.
- (R)-Lipoate => Lipoyl-AMP. ATP + (R)-Lipoate <=> Diphosphate + Lipoyl-AMP (R07770, EC 6.3.1.20). Catalysed by lipoate---protein ligase: QN084_22065.
- Octanoic acid => [Lipoyl-carrier protein E2]-N6-octanoyl-L-lysine. ATP + Octanoic acid + Lipoyl-carrier protein E2 <=> [Lipoyl-carrier protein E2]-N6-octanoyl-L-lysine + AMP + Diphosphate (R12429, EC 6.3.1.20). Catalysed by lipoate---protein ligase: QN084_22065.
- (R)-Lipoate => Lipoylprotein. ATP + (R)-Lipoate + Glycine cleavage system H <=> Lipoylprotein + AMP + Diphosphate (R12433, EC 6.3.1.20). Catalysed by lipoate---protein ligase: QN084_22065.
- Dihydrolipoate => Dihydrolipoyl-AMP. ATP + Dihydrolipoate <=> Dihydrolipoyl-AMP + Diphosphate (R12434). Catalysed by lipoate---protein ligase: QN084_22065.
- (R)-Lipoate => Enzyme N6-(lipoyl)lysine. ATP + (R)-Lipoate + Lipoyl-carrier protein E2 <=> Enzyme N6-(lipoyl)lysine + AMP + Diphosphate (R12449, EC 6.3.1.20). Catalysed by lipoate---protein ligase: QN084_22065.

This pathway is Lipoic acid metabolism - Paenarthrobacter sp. R1.
KEGG pathway phrz00785
Class: Metabolism > Metabolism of cofactors and vitamins

## Modules complete in this genome
- Glycine cleavage system (M00621)
- Pyruvate oxidation, pyruvate => acetyl-CoA (M00307)
- Lipoic acid biosynthesis, plants and bacteria, octanoyl-ACP => dihydrolipoyl-E2/H (M00881)
